Terpenoid backbone biosynthesis in Prevotella denticola F0289
Subsystem of KBase model GCF_000193395.1, a genome-scale metabolic model of Prevotella denticola F0289. It holds 13 reactions and 9 genes.
The model file names no subsystems; reactions are grouped by the subsystem or pathway that their identifiers have in BiGG, VMH, KEGG or MetaCyc, so a group may be only a fragment of its pathway.

1. dimethyallyl diphosphate:NADP+ oxidoreductase (rxn04996_c0), EC 1.17.1.2
   NADPH + H+ + 1-Hydroxy-2-methyl-2-butenyl 4-diphosphate → H2O + NADP + DMAPP  (cytosol)
   Genes: HMPREF9137_RS06240

2. Dimethylallyl-diphosphate:isopentenyl-diphosphate (rxn01213_c0), EC 2.5.1.1
   Isopentenyldiphosphate + DMAPP → PPi + H+ + Geranyldiphosphate  (cytosol)
   Genes: HMPREF9137_RS09790

3. Geranyl-diphosphate:isopentenyl-diphosphate geranyltrans-transferase (rxn01466_c0), EC 2.5.1.10
   Isopentenyldiphosphate + Geranyldiphosphate → PPi + H+ + Farnesyldiphosphate  (cytosol)
   Genes: HMPREF9137_RS09790

4. trans,trans-Farnesyl-diphosphate:isopentenyl-diphosphate farnesyltranstransferase (rxn01486_c0), EC 2.5.1.29
   Isopentenyldiphosphate + Farnesyldiphosphate → PPi + H+ + Geranylgeranyl diphosphate  (cytosol)
   Genes: HMPREF9137_RS09790

5. Undecaprenyl diphosphate synthase (rxn09345_c0), EC 2.5.1.31
   8 Isopentenyldiphosphate + Farnesyldiphosphate ⇌ 8 PPi + 8 H+ + Bactoprenyl diphosphate  (cytosol)
   Genes: HMPREF9137_RS02630 and HMPREF9137_RS02720

6. (2E,6E)-farnesyl-diphosphate:isopentenyl-diphosphate farnesyltranstransferase (adding 3 isopentenyl units) (rxn13477_c0), EC 2.5.1.83
   3 Isopentenyldiphosphate + Farnesyldiphosphate → 3 PPi + 3 H+ + all-trans-Hexaprenyl diphosphate  (cytosol)

7. 1-Deoxy-D-xylulose-5-phosphate isomeroreductase (rxn03958_c0), EC 1.1.1.267
   NADP + 2-C-methyl-D-erythritol4-phosphate ⇌ NADPH + H+ + 1-deoxy-D-xylulose5-phosphate  (cytosol)
   Genes: HMPREF9137_RS03895

8. 1-hydroxy-2-methyl-2-(E)-butenyl 4-diphosphate reductase (dmpp) (rxn08352_c0), EC 1.17.1.2
   NADH + H+ + 1-Hydroxy-2-methyl-2-butenyl 4-diphosphate → H2O + NAD + DMAPP  (cytosol)
   Genes: HMPREF9137_RS06240

9. isopentenyl-diphosphate:NAD+ oxidoreductase (rxn08756_c0), EC 1.17.1.2
   NADH + H+ + 1-Hydroxy-2-methyl-2-butenyl 4-diphosphate → H2O + NAD + Isopentenyldiphosphate  (cytosol)
   Genes: HMPREF9137_RS06240

10. CTP: 2-C-Methyl-D-erythritol 4-phosphate cytidylyltransferase (rxn03907_c0), EC 2.7.7.60
   CTP + 2-C-methyl-D-erythritol4-phosphate ⇌ PPi + 4--cytidine5-diphospho-2-C-methyl-D-erythritol  (cytosol)
   Genes: HMPREF9137_RS03765 and HMPREF9137_RS03325

11. ATP:4-(Cytidine 5'-diphospho)-2-C-methyl-D-erythritol 2-phosphotransferase (rxn03908_c0), EC 2.7.1.148
   ATP + 4--cytidine5-diphospho-2-C-methyl-D-erythritol ⇌ ADP + H+ + 2-phospho-4--cytidine5-diphospho-2-C-methyl-D-erythritol  (cytosol)
   Genes: HMPREF9137_RS11570

12. 2-Phospho-4-(cytidine 5'-diphospho)-2-C-methyl-D-erythritol CMP-lyase (cyclizing) (rxn03910_c0), EC 4.6.1.12
   2-phospho-4--cytidine5-diphospho-2-C-methyl-D-erythritol ⇌ CMP + 2-C-methyl-D-erythritol2-4-cyclodiphosphate  (cytosol)
   Genes: HMPREF9137_RS03185

13. isopentenyl-diphosphate:NAD(P)+ oxidoreductase (rxn04113_c0), EC 1.17.1.2
   NADPH + H+ + 1-Hydroxy-2-methyl-2-butenyl 4-diphosphate → H2O + NADP + Isopentenyldiphosphate  (cytosol)
   Genes: HMPREF9137_RS06240

Genes: HMPREF9137_RS06240, HMPREF9137_RS09790, HMPREF9137_RS03895, HMPREF9137_RS03185, HMPREF9137_RS11570, HMPREF9137_RS03765, HMPREF9137_RS03325, HMPREF9137_RS02630, HMPREF9137_RS02720